One subsystem of AGORA2 Escherichia coli KTE192, a genome-scale metabolic model of Escherichia coli KTE192, version 2.01: 6 reactions and 2 genes.

reaction | equation | compartment | EC | gene rule | PMID
7-alpha-hydroxysteroid dehydrogenase | Cholate + NAD+ <-> 3alpha,12alpha-Dihydroxy-7-oxo-5beta-cholanate + H+ + NADH | cytosol | - | - | -
7-alpha hydroxysteroid dehydrogenase, NAD+ dependent, cholate specific, periplasmatic | Cholate [periplasm] + NAD+ [cytosol] <-> 3alpha,12alpha-Dihydroxy-7-oxo-5beta-cholanate [periplasm] + H+ [cytosol] + NADH [cytosol] | several | - | - | -
7-alpha hydroxysteroid dehydrogenase, NAD+ dependent, chenodeoxycholate specific, periplasmatic | chenodeoxycholate [periplasm] + NAD+ [cytosol] <-> 7-Dehydrochenodeoxycholate [periplasm] + H+ [cytosol] + NADH [cytosol] | several | - | - | -
Glycodeoxycholate hydrolysis by bile salt hydrolase (EC 3.5.1.24), periplasmatic | Glycodeoxycholic Acid + H2O -> deoxycholic acid + Glycine + H+ | periplasm | - | - | -
rxn03289 | 3alpha,7alpha,12alpha,24-Tetrahydroxy-5beta-cholestanoyl-CoA + NAD+ <-> 3alpha,7alpha,12alpha-trihydroxy-24-oxo-5beta-cholestan-26-oyl-CoA(4-) + H+ + NADH | cytosol | - | A13U_RS00630 or A13U_RS08160 | -
Taurodeoxycholate hydrolysis by bile salt hydrolase (EC 3.5.1.24), periplasmatic | H2O + Taurodeoxycholic acid -> deoxycholic acid + Taurine | periplasm | - | - | -

Subsystem: Bile acid metabolism